Lactobacillus rhamnosus LRHMDP2 (Tjmoutinho/Lactobacillus): Glycolysis / Gluconeogenesis
Organism: Lacticaseibacillus rhamnosus LRHMDP2
23 reactions and 33 genes.
The model file names no subsystems; reactions are grouped by the subsystem or pathway that their identifiers have in BiGG, VMH, KEGG or MetaCyc, so a group may be only a fragment of its pathway.

1. ATP:oxaloacetate carboxy-lyase (transphosphorylating;phosphoenolpyruvate-forming), EC 4.1.1.49
   ATP + Oxaloacetate → ADP + CO2 + Phosphoenolpyruvate  (cytosol)
   Genes: 1203258_._5_._peg_._2742

2. ITP:oxaloacetate carboxy-lyase (adding ITP; phosphoenolpyruvate-forming), EC 4.1.1.32
   Oxaloacetate + ITP ⇌ CO2 + Phosphoenolpyruvate + IDP  (cytosol)
   Genes: 1203258_._5_._peg_._855

3. ATP:pyruvate 2-O-phosphotransferase, EC 2.7.1.40
   ATP + Pyruvate ⇌ ADP + Phosphoenolpyruvate + H+  (cytosol)
   Genes: 1203258_._5_._peg_._1033

4. 2-phospho-D-glycerate hydro-lyase (phosphoenolpyruvate-forming), EC 4.2.1.11
   2-Phospho-D-glycerate ⇌ H2O + Phosphoenolpyruvate  (cytosol)
   Genes: 1203258_._5_._peg_._1423

5. Salicin 6-phosphate glucohydrolase, EC 3.2.1.86
   H2O + Salicin-6P → beta-D-Glucose 6-phosphate + Saligenin  (cytosol)
   Genes: (1203258_._5_._peg_._1324 or 1203258_._5_._peg_._1795 or 1203258_._5_._peg_._220 or 1203258_._5_._peg_._642) or (1203258_._5_._peg_._1324 or 1203258_._5_._peg_._1795 or 1203258_._5_._peg_._220 or 1203258_._5_._peg_._642)

6. beta-D-Glucose 6-phosphate ketol-isomerase, EC 5.3.1.9
   beta-D-Glucose 6-phosphate ⇌ D-fructose-6-phosphate  (cytosol)
   Genes: 1203258_._5_._peg_._1588 or 1203258_._5_._peg_._1651

7. ATP:beta-D-glucose 6-phosphotransferase, EC 2.7.1.1, 2.7.1.2
   ATP + beta-D-Glucose ⇌ ADP + H+ + beta-D-Glucose 6-phosphate  (cytosol)
   Genes: 1203258_._5_._peg_._887

8. alpha-D-Glucose 6-phosphate ketol-isomerase, EC 5.1.3.15, 5.3.1.9
   D-glucose-6-phosphate ⇌ beta-D-Glucose 6-phosphate  (cytosol)
   Genes: 1203258_._5_._peg_._1588 or 1203258_._5_._peg_._1651

9. D-Glyceraldehyde-3-phosphate:NAD+ oxidoreductase(phosphorylating), EC 1.2.1.12, 1.2.1.59
   NAD + Phosphate + Glyceraldehyde3-phosphate ⇌ NADH + H+ + 1,3-Bisphospho-D-glycerate  (cytosol)
   Genes: 1203258_._5_._peg_._1420

10. ATP:3-phospho-D-glycerate 1-phosphotransferase, EC 2.7.2.3
   ATP + 3-Phosphoglycerate ⇌ ADP + 1,3-Bisphospho-D-glycerate  (cytosol)
   Genes: 1203258_._5_._peg_._1421

11. 3-phospho-D-glycerate 1,2-phosphomutase, EC 5.4.2.1, 5.4.2.4
   H+ + 1,3-Bisphospho-D-glycerate ⇌ DPG  (cytosol)
   Genes: 1203258_._5_._peg_._1402

12. GTP:oxaloacetate carboxy-lyase (adding GTP;phosphoenolpyruvate-forming), EC 4.1.1.32
   Oxaloacetate + GTP → CO2 + GDP + Phosphoenolpyruvate  (cytosol)
   Genes: 1203258_._5_._peg_._855

13. (S)-Lactate:NAD+ oxidoreductase, EC 1.1.1.27
   NAD + L-Lactate ⇌ NADH + Pyruvate + H+  (cytosol)
   Genes: (1203258_._5_._peg_._1084 or 1203258_._5_._peg_._2230 or 1203258_._5_._peg_._2669 or 1203258_._5_._peg_._276) or (1203258_._5_._peg_._1084 or 1203258_._5_._peg_._2230 or 1203258_._5_._peg_._2669 or 1203258_._5_._peg_._276)

14. pyruvate:thiamin diphosphate acetaldehydetransferase (decarboxylating), EC 1.2.4.1, 2.2.1.6, 4.1.1.1
   Pyruvate + TPP + H+ → CO2 + 2-Hydroxyethyl-ThPP  (cytosol)
   Genes: 1203258_._5_._peg_._2659 or (1203258_._5_._peg_._1087 and 1203258_._5_._peg_._1088)

15. 2-(alpha-Hydroxyethyl)thiamine diphosphate:lipoamide, EC 1.2.4.1
   Lipoamide + 2-Hydroxyethyl-ThPP ⇌ TPP + S-Acetyldihydrolipoamide  (cytosol)
   Genes: 1203258_._5_._peg_._1087 and 1203258_._5_._peg_._1088

16. acetyl-CoA:enzyme N6-(dihydrolipoyl)lysine S-acetyltransferase, EC 2.3.1.12
   Acetyl-CoA + Dihydrolipoamide ⇌ CoA + S-Acetyldihydrolipoamide  (cytosol)
   Genes: 1203258_._5_._peg_._1086

17. D-glyceraldehyde-3-phosphate aldose-ketose-isomerase, EC 5.3.1.1
   Glyceraldehyde3-phosphate ⇌ Glycerone-phosphate  (cytosol)
   Genes: 1203258_._5_._peg_._2467 or 1203258_._5_._peg_._1422

18. D-Glucose-1-phosphate:D-glucose-1-phosphate 6-phosphotransferase, EC 2.7.1.41
   2 H+ + 2 Glucose-1-phosphate ⇌ D-Glucose + alpha-D-glucose-1,6-biphosphate  (cytosol)
   Genes: 1203258_._5_._peg_._1287 or 1203258_._5_._peg_._1906

19. D-glucose 1-epimerase, EC 5.1.3.3
   D-Glucose ⇌ beta-D-Glucose  (cytosol)
   Genes: 1203258_._5_._peg_._2588 or 1203258_._5_._peg_._321

20. Arbutin 6-phosphate glucohydrolase, EC 3.2.1.86
   H2O + Arbutin-6P → Quinol + beta-D-Glucose 6-phosphate  (cytosol)
   Genes: (1203258_._5_._peg_._1324 or 1203258_._5_._peg_._1795 or 1203258_._5_._peg_._220 or 1203258_._5_._peg_._642) or (1203258_._5_._peg_._1324 or 1203258_._5_._peg_._1795 or 1203258_._5_._peg_._220 or 1203258_._5_._peg_._642)

21. 2-Phospho-D-glycerate 2,3-phosphomutase, EC 5.4.2.1, 5.4.2.11, 5.4.2.12
   2-Phospho-D-glycerate ⇌ 3-Phosphoglycerate  (cytosol)
   Genes: 1203258_._5_._peg_._1980 or 1203258_._5_._peg_._600

22. Ethanol:NAD+ oxidoreductase, EC 1.1.1.1, 1.1.1.71
   NAD + Ethanol ⇌ NADH + H+ + Acetaldehyde  (cytosol)
   Genes: (1203258_._5_._peg_._1305 or 1203258_._5_._peg_._422) or (1203258_._5_._peg_._1305 or 1203258_._5_._peg_._422)

23. alpha-D-Glucose 1-phosphate 1,6-phosphomutase, EC 5.4.2.2, 5.4.2.5
   Glucose-1-phosphate ⇌ D-glucose-6-phosphate  (cytosol)
   Genes: 1203258_._5_._peg_._1434

Genes: 1203258_._5_._peg_._2742, 1203258_._5_._peg_._1087, 1203258_._5_._peg_._1088, 1203258_._5_._peg_._855, 1203258_._5_._peg_._1033, 1203258_._5_._peg_._1324, 1203258_._5_._peg_._1795, 1203258_._5_._peg_._220, 1203258_._5_._peg_._642, 1203258_._5_._peg_._1420, 1203258_._5_._peg_._1588, 1203258_._5_._peg_._1651, 1203258_._5_._peg_._1084, 1203258_._5_._peg_._2230, 1203258_._5_._peg_._2669, 1203258_._5_._peg_._276, 1203258_._5_._peg_._2467, 1203258_._5_._peg_._1422, 1203258_._5_._peg_._1086, 1203258_._5_._peg_._887, 1203258_._5_._peg_._1287, 1203258_._5_._peg_._1906, 1203258_._5_._peg_._1421, 1203258_._5_._peg_._1980, 1203258_._5_._peg_._600, 1203258_._5_._peg_._1305, 1203258_._5_._peg_._422, 1203258_._5_._peg_._2659, 1203258_._5_._peg_._1423, 1203258_._5_._peg_._1402, 1203258_._5_._peg_._1434, 1203258_._5_._peg_._2588, 1203258_._5_._peg_._321